De Novo Triacylglycerol Biosynthesis TG(22:0/20:1(11Z)/18:1(9Z)) (SMP0019725, PW020600)

Organism: Homo sapiens
Category: Metabolic

Reactions and transport:
1. NADH + Dihydroxyacetone phosphate + Hydrogen Ion => NAD + Glycerol 3-phosphate; catalysed by Glycerol-3-phosphate dehydrogenase [NAD(+)], cytoplasmic (GPD1)
2. Docosanoyl-CoA + Glycerol 3-phosphate => Coenzyme A + LPA(22:0/0:0); catalysed by Glycerol-3-phosphate acyltransferase 1, mitochondrial (GPAM)
3. Gondoyl-CoA + LPA(22:0/0:0) => Coenzyme A + PA(22:0/20:1(11Z)); catalysed by 1-acyl-sn-glycerol-3-phosphate acyltransferase alpha (AGPAT1)
4. Water + PA(22:0/20:1(11Z)) => DG(22:0/20:1(11Z)/0:0) + Phosphate; catalysed by Phosphatidate phosphatase LPIN1 (LPIN1)
5. DG(22:0/20:1(11Z)/0:0) + Oleoyl-CoA => Coenzyme A + TG(22:0/20:1(11Z)/18:1(9Z)); catalysed by Diacylglycerol O-acyltransferase 1 (DGAT1)

Linked pathways:
Glycolysis via Dihydroxyacetone phosphate

Proteins:
Glycerol-3-phosphate acyltransferase 1, mitochondrial (GPAM, Q9HCL2); Glycerol-3-phosphate dehydrogenase [NAD(+)], cytoplasmic (GPD1, P21695); 1-acyl-sn-glycerol-3-phosphate acyltransferase alpha (AGPAT1, Q99943); Diacylglycerol O-acyltransferase 1 (DGAT1, O75907); Phosphatidate phosphatase LPIN1 (LPIN1, Q14693)

Metabolites:
Coenzyme A; DG(22:0/20:1(11Z)/0:0); Dihydroxyacetone phosphate; Docosanoyl-CoA; Glycerol 3-phosphate; Gondoyl-CoA; Hydrogen Ion; LPA(22:0/0:0); NAD; NADH; Oleoyl-CoA; PA(22:0/20:1(11Z)); Phosphate; TG(22:0/20:1(11Z)/18:1(9Z)); Water

Summary:
A triglyceride (TG, triacylglycerol, TAG, or triacylglyceride) is an ester derived from glycerol and three fatty acids. Triglycerides are the main constituents of body fat in humans and other animals, as well as vegetable fat. They are also present in the blood to enable the bidirectional transference of adipose fat and blood glucose from the liver, and are a major component of human skin oils. (Wikipedia) De novo biosynthesis of triglycerides is also known as the phosphatidic acid pathway, and it is mainly associated with the liver and adipose tissue. All membrane-localized enzymes are coloured dark green in the image. First, dihydroxyacetone phosphate (or glycerone phosphate) from glycolysis is used by the cytosolic enzyme glycerol-3-phosphate dehydrogenase [NAD(+)] to synthesize sn-glycerol 3-phosphate. Second, the mitochondrial outer membrane enzyme glycerol-3-phosphate acyltransferase esterifies an acyl-group to the sn-1 position of sn-glycerol 3-phosphate to form 1-acyl-sn-glycerol 3-phosphate (lysophosphatidic acid or LPA). The next three steps are localized to the endoplasmic reticulum membrane. The enzyme 1-acyl-sn-glycerol-3-phosphate acyltransferase converts LPA into phosphatidic acid (1,2-diacyl-sn-glycerol 3-phosphate) by esterifying an acyl-group to the sn-2 position of the glycerol backbone. Next, magnesium-dependent phosphatidate phosphatase catalyzes the conversion of phosphatidic acid into diacylglycerol. Last, the enzyme diacylglycerol O-acyltransferase synthesizes triacylglycerol from diacylglycerol and a fatty acyl-CoA.

References:
PMID 18238778, PMID 21873652, PMID 16214399, PMID 8944226, PMID 24549054, PMID 7772607, PMID 14702039, PMID 17974005